39778.224 (emmamglass/PATHGENN): Fructose and mannose metabolism
Organism: Veillonella dispar
7 reactions and 10 genes.
The model file names no subsystems; reactions are grouped by the subsystem or pathway that their identifiers have in BiGG, VMH, KEGG or MetaCyc, so a group may be only a fragment of its pathway.
Gene identifiers with a prefix, such as dat:HRM2_08670, appear to be sequence matches in KEGG and can belong to other species.

reaction | equation | compartment | EC | gene rule | PMID
rxn06224_c: Protein-N(pai)-phosphohistidine:sugar N(pai)-phosphotransferase | D-Mannitol + Protein N-pros-phosphohistidine <-> Protein histidine + 1-O-phosphonato-D-mannitol | cytosol | 2.7.1.69 | dat:HRM2_08670 | -
rxn06348_c: Protein-N(pai)-phosphohistidine:sugar N(pai)-phosphotransferase | D-Fructose + Protein N-pros-phosphohistidine <-> D-fructose-1-phosphate + Protein histidine | cytosol | 2.7.1.69 | vdn:NCTC11831_01714 | -
rxn38459_c: D-Fructose 1-phosphate D-glyceraldehyde-3-phosphate-lyase | D-fructose-1-phosphate <-> Glycerone-phosphate + D-Glyceraldehyde | cytosol | 4.1.2.13 | vdn:NCTC11831_00742 or scj:SCANT_v1c09820 | -
rxn30019_c: Fructose-1-Phosphate Kinase | ATP + D-fructose-1-phosphate <-> ADP + H+ + D-fructose-1,6-bisphosphate | cytosol | 2.7.1.56 | vdn:NCTC11831_01713 | -
rxn08113_c: D-Allose-6-Phosphate Aldose-Ketose-Isomerase | D-Allose 6-phosphate <-> Allulose 6-phosphate | cytosol | 5.3.1.- | tte:TTE0146 or pcay:FRD00_24375 or vdn:NCTC11831_00799 | -
rxn15088_c: beta-D-Fructan fructohydrolase | Levan + H2O <-> D-Fructose | cytosol | 3.2.1.80 | marf:CJ739_2575 | -
rxn33633_c: Mannose-1-Phosphate Guanylyltransferase | D-Mannose1-phosphate + GTP -> PPi + GDP-mannose | cytosol | 2.7.7.13 | ful:C4N20_04100 | -

Genes: dat:HRM2_08670, vdn:NCTC11831_01714, tte:TTE0146, pcay:FRD00_24375, vdn:NCTC11831_00799, vdn:NCTC11831_00742, scj:SCANT_v1c09820, marf:CJ739_2575, ful:C4N20_04100, vdn:NCTC11831_01713